Organism: Homo sapiens
Category: Metabolic

## Description
A triglyceride (TG, triacylglycerol, TAG, or triacylglyceride) is an ester derived from glycerol and three fatty acids. Triglycerides are the main constituents of body fat in humans and other animals, as well as vegetable fat. They are also present in the blood to enable the bidirectional transference of adipose fat and blood glucose from the liver, and are a major component of human skin oils. (Wikipedia) De novo biosynthesis of triglycerides is also known as the phosphatidic acid pathway, and it is mainly associated with the liver and adipose tissue. All membrane-localized enzymes are coloured dark green in the image. First, dihydroxyacetone phosphate (or glycerone phosphate) from glycolysis is used by the cytosolic enzyme glycerol-3-phosphate dehydrogenase [NAD(+)] to synthesize sn-glycerol 3-phosphate. Second, the mitochondrial outer membrane enzyme glycerol-3-phosphate acyltransferase esterifies an acyl-group to the sn-1 position of sn-glycerol 3-phosphate to form 1-acyl-sn-glycerol 3-phosphate (lysophosphatidic acid or LPA). The next three steps are localized to the endoplasmic reticulum membrane. The enzyme 1-acyl-sn-glycerol-3-phosphate acyltransferase converts LPA into phosphatidic acid (1,2-diacyl-sn-glycerol 3-phosphate) by esterifying an acyl-group to the sn-2 position of the glycerol backbone. Next, magnesium-dependent phosphatidate phosphatase catalyzes the conversion of phosphatidic acid into diacylglycerol. Last, the enzyme diacylglycerol O-acyltransferase synthesizes triacylglycerol from diacylglycerol and a fatty acyl-CoA.

## Proteins
Glycerol-3-phosphate acyltransferase 1, mitochondrial (GPAM, Q9HCL2); Glycerol-3-phosphate dehydrogenase [NAD(+)], cytoplasmic (GPD1, P21695); 1-acyl-sn-glycerol-3-phosphate acyltransferase alpha (AGPAT1, Q99943); Diacylglycerol O-acyltransferase 1 (DGAT1, O75907); Phosphatidate phosphatase LPIN1 (LPIN1, Q14693)

## Metabolites
Adrenoyl-CoA; Coenzyme A; DG(22:2(13Z,16Z)/22:4(7Z,10Z,13Z,16Z)/0:0); Dihydroxyacetone phosphate; Docosadienoyl-CoA; Eicosapentaenoyl-CoA; Glycerol 3-phosphate; Hydrogen Ion; LPA(22:2(13Z,16Z)/0:0); NAD; NADH; PA(22:2(13Z,16Z)/22:4(7Z,10Z,13Z,16Z)); Phosphate; TG(22:2(13Z,16Z)/22:4(7Z,10Z,13Z,16Z)/20:5(5Z,8Z,11Z,14Z,17Z)); Water

## Steps
1. NADH + Dihydroxyacetone phosphate + Hydrogen Ion => NAD + Glycerol 3-phosphate; catalysed by Glycerol-3-phosphate dehydrogenase [NAD(+)], cytoplasmic (GPD1)
2. Docosadienoyl-CoA + Glycerol 3-phosphate => Coenzyme A + LPA(22:2(13Z,16Z)/0:0); catalysed by Glycerol-3-phosphate acyltransferase 1, mitochondrial (GPAM)
3. LPA(22:2(13Z,16Z)/0:0) + Adrenoyl-CoA => Coenzyme A + PA(22:2(13Z,16Z)/22:4(7Z,10Z,13Z,16Z)); catalysed by 1-acyl-sn-glycerol-3-phosphate acyltransferase alpha (AGPAT1)
4. Water + PA(22:2(13Z,16Z)/22:4(7Z,10Z,13Z,16Z)) => DG(22:2(13Z,16Z)/22:4(7Z,10Z,13Z,16Z)/0:0) + Phosphate; catalysed by Phosphatidate phosphatase LPIN1 (LPIN1)
5. DG(22:2(13Z,16Z)/22:4(7Z,10Z,13Z,16Z)/0:0) + Eicosapentaenoyl-CoA => Coenzyme A + TG(22:2(13Z,16Z)/22:4(7Z,10Z,13Z,16Z)/20:5(5Z,8Z,11Z,14Z,17Z)); catalysed by Diacylglycerol O-acyltransferase 1 (DGAT1)

## Linked pathways
Glycolysis via Dihydroxyacetone phosphate

## References
PMID 18238778, PMID 21873652, PMID 16214399, PMID 8944226, PMID 24549054, PMID 7772607, PMID 14702039, PMID 17974005

Pathway: De Novo Triacylglycerol Biosynthesis TG(22:2(13Z,16Z)/22:4(7Z,10Z,13Z,16Z)/20:5(5Z,8Z,11Z,14Z,17Z)) (SMP0025153, PW026028)